Terpenoid backbone biosynthesis in Corynebacterium terpenotabidum Y-11
Subsystem of KBase model GCF_000418365.1, a genome-scale metabolic model of Corynebacterium terpenotabidum Y-11. It holds 11 reactions and 9 genes.
The model file names no subsystems; reactions are grouped by the subsystem or pathway that their identifiers have in BiGG, VMH, KEGG or MetaCyc, so a group may be only a fragment of its pathway.

1. 1-Deoxy-D-xylulose-5-phosphate isomeroreductase, EC 1.1.1.267
   NADP + 2-C-methyl-D-erythritol4-phosphate ⇌ NADPH + H+ + 1-deoxy-D-xylulose5-phosphate  (cytosol)
   Genes: A606_RS06990

2. ATP:4-(Cytidine 5'-diphospho)-2-C-methyl-D-erythritol 2-phosphotransferase, EC 2.7.1.148
   ATP + 4--cytidine5-diphospho-2-C-methyl-D-erythritol ⇌ ADP + H+ + 2-phospho-4--cytidine5-diphospho-2-C-methyl-D-erythritol  (cytosol)
   Genes: A606_RS08420

3. (R)-Mevalonate:NADP+ oxidoreductase (CoA acylating), EC 1.1.1.34
   2 NADPH + 2 H+ + HMG-CoA → 2 NADP + CoA + Mevalonic acid  (cytosol)

4. ATP:(R)-mevalonate 5-phosphotransferase, EC 2.7.1.36
   ATP + Mevalonic acid ⇌ ADP + H+ + 5-phosphomevalonate  (cytosol)
   Genes: A606_RS03625

5. ATP:(R)-5-phosphomevalonate phosphotransferase, EC 2.7.4.2
   ATP + H+ + 5-phosphomevalonate ⇌ ADP + 5-diphosphomevalonate  (cytosol)
   Genes: A606_RS03635

6. ATP:(R)-5-diphosphomevalonate carboxy-lyase (adding ATP; isopentenyl-diphosphate-forming), EC 4.1.1.33
   ATP + 5-diphosphomevalonate → ADP + Phosphate + CO2 + Isopentenyldiphosphate  (cytosol)
   Genes: A606_RS03630

7. trans,trans-Farnesyl-diphosphate:isopentenyl-diphosphate farnesyltranstransferase, EC 2.5.1.29
   Isopentenyldiphosphate + Farnesyldiphosphate → PPi + H+ + Geranylgeranyl diphosphate  (cytosol)
   Genes: A606_RS10200 or A606_RS04720

8. Isopentenyl-diphosphate delta3-delta2-isomerase, EC 5.3.3.2
   Isopentenyldiphosphate ⇌ DMAPP  (cytosol)
   Genes: A606_RS03995 or A606_RS03640

9. Dimethylallyl-diphosphate:isopentenyl-diphosphate, EC 2.5.1.1
   Isopentenyldiphosphate + DMAPP → PPi + H+ + Geranyldiphosphate  (cytosol)
   Genes: A606_RS04720

10. Geranyl-diphosphate:isopentenyl-diphosphate geranyltrans-transferase, EC 2.5.1.10
   Isopentenyldiphosphate + Geranyldiphosphate → PPi + H+ + Farnesyldiphosphate  (cytosol)
   Genes: A606_RS10200 or A606_RS04720

11. Undecaprenyl diphosphate synthase, EC 2.5.1.31
   8 Isopentenyldiphosphate + Farnesyldiphosphate → 8 PPi + 8 H+ + Bactoprenyl diphosphate  (cytosol)